# Nitrogen metabolism - Janthinobacterium sp. B9-8
KEGG pathway jab00910
Organism: Janthinobacterium sp. B9-8 (Prokaryotes > Bacteria > Betaproteobacteria > Janthinobacterium)
The steps and any description are KEGG's general ones. This genome's genes are matched to them by orthology.
Class: Metabolism > Energy metabolism

[Assimilatory nitrate reduction, nitrate => ammonia (module M00531, complete in this genome)]
Step 1: Nitrate <=> Nitrite. Nitrite + Acceptor + H2O <=> Nitrate + Reduced acceptor (R00798, EC 1.7.99.-). Catalysed by assimilatory nitrate reductase catalytic subunit: VN23_14740; nitrate reductase (cytochrome): VN23_07975; nitrate reductase (cytochrome), electron transfer subunit: VN23_07970.
Step 2: Nitrite => Ammonia. Ammonia + 3 NAD+ + 2 H2O <=> Nitrite + 3 NADH + 3 H+ (R00787, EC 1.7.1.4). Catalysed by nitrite reductase [NAD(P)H] small subunit: VN23_14745; nitrite reductase [NAD(P)H] large subunit: VN23_14750. Alternatively: Ammonia + 3 NADP+ + 2 H2O <=> Nitrite + 3 NADPH + 3 H+ (R00789, EC 1.7.1.4). Catalysed by nitrite reductase [NAD(P)H] small subunit: VN23_14745; nitrite reductase [NAD(P)H] large subunit: VN23_14750.

[Further reactions]
Nitric oxide => Nitrous oxide. 2 Nitric oxide + 2 Ferrocytochrome c + 2 H+ <=> Nitrous oxide + 2 Ferricytochrome c + H2O (R00294, EC 1.7.2.5). Catalysed by nitric oxide reductase subunit B: VN23_02350.
Nitrate => Nitrite. 2 Ferrocytochrome + Nitrate <=> 2 Ferricytochrome + Nitrite + H2O (R03071, EC 1.9.6.1). Catalysed by nitrate reductase (cytochrome): VN23_07975.
Carbamoyl phosphate => Carbamate. ATP + Carbamate <=> ADP + Carbamoyl phosphate (R01395, EC 2.7.2.2). Catalysed by carbamate kinase: VN23_19075.
Ammonia => L-Glutamine. ATP + L-Glutamate + Ammonia <=> ADP + Orthophosphate + L-Glutamine (R00253, EC 6.3.1.2). Catalysed by glutamine synthetase: VN23_00225, VN23_19035, glnA (VN23_21155).
L-Glutamate <=> Ammonia. L-Glutamate + NAD+ + H2O <=> 2-Oxoglutarate + Ammonia + NADH + H+ (R00243, EC 1.4.1.2). Catalysed by glutamate dehydrogenase: VN23_06455.
L-Glutamate <=> Ammonia. L-Glutamate + NADP+ + H2O <=> 2-Oxoglutarate + Ammonia + NADPH + H+ (R00248, EC 1.4.1.13). Catalysed by glutamate synthase (NADPH) large chain: gltB (VN23_00260); glutamate synthase (NADPH) small chain: VN23_00265.
L-Glutamine => L-Glutamate. 2 L-Glutamate + NADP+ <=> L-Glutamine + 2-Oxoglutarate + NADPH + H+ (R00114, EC 1.4.1.13). Catalysed by glutamate synthase (NADPH) large chain: gltB; glutamate synthase (NADPH) small chain: VN23_00265.
CO2 => HCO3-. HCO3- + H+ <=> CO2 + H2O (R10092, EC 4.2.1.1). Catalysed by carbonic anhydrase: VN23_16925, VN23_18200; carbonic anhydrase: VN23_06010.
2-Nitropropane => Nitrite. Ethylnitronate + Oxygen + Reduced FMN <=> Acetaldehyde + Nitrite + FMN + H2O (R00025, EC 1.13.12.16). Catalysed by nitronate monooxygenase: VN23_05335, VN23_01345.

[Other genes on the map]
VN23_14755: MFS transporter [K02575]

[Modules complete in this genome]
Assimilatory nitrate reduction, nitrate => ammonia (M00531)
